One subsystem of AGORA2 Blautia torques ERR1022404, a genome-scale metabolic model of Blautia torques ERR1022404, version 2.01: 179 reactions and 39 genes (part 1 of 2).

1. 14-methyl-hexa-decanoyl-ACP[acyl-carrier-protein] transferase, EC 2.3.1.180
   14-methyl-hexa-decanoyl-ACP + CoA ⇌ acyl carrier protein + fa12coa,Anteiso-C17:0 CoA Anteisoheptadecanoyl-CoA  (cytosol)
   Genes: ERR1022404.contigs.RAST.CDS.6056 or ERR1022404.contigs.RAST.CDS.2129

2. 2-methylbutanoyl-CoA[acyl-carrier-protein] transferase, EC 2.3.1.180
   2-methylbutanoyl-CoA(4-) + acyl carrier protein ⇌ 2-methylbutanoyl-ACP,2-methylbutyryl-ACP + CoA  (cytosol)
   Genes: ERR1022404.contigs.RAST.CDS.6056 or ERR1022404.contigs.RAST.CDS.2129

3. 12-methyl-tetra-decanoyl-ACP[acyl-carrier-protein] transferase, EC 2.3.1.180
   12-methyl-tetra-decanoyl-ACP + CoA ⇌ acyl carrier protein + fa4coa,Anteiso-C15:0 CoA Anteisopentadecanoyl-CoA  (cytosol)
   Genes: ERR1022404.contigs.RAST.CDS.2129 or ERR1022404.contigs.RAST.CDS.6056

4. 2-methylpropionyl-CoA[acyl-carrier-protein] transferase, EC 2.3.1.180
   acyl carrier protein + isobutyryl-CoA(4-) ⇌ 2-methylpropionyl-ACP,isobutyryl-ACP + CoA  (cytosol)
   Genes: ERR1022404.contigs.RAST.CDS.2129 or ERR1022404.contigs.RAST.CDS.6056

5. 14-methyl-pentadecanoyl-ACP[acyl-carrier-protein] transferase, EC 2.3.1.180
   14-methyl-pentadecanoyl-ACP + CoA ⇌ acyl carrier protein + fa6coa,Iso-C16:0 CoA Isohexadecanoyl-CoA  (cytosol)
   Genes: ERR1022404.contigs.RAST.CDS.2129 or ERR1022404.contigs.RAST.CDS.6056

6. 15-methyl-hexa-decanoyl-ACP[acyl-carrier-protein] transferase, EC 2.3.1.180
   15-methyl-hexa-decanoyl-ACP + CoA ⇌ acyl carrier protein + fa11coa, Iso-C17:0 CoA Isoheptadecanoyl-CoA  (cytosol)
   Genes: ERR1022404.contigs.RAST.CDS.6056 or ERR1022404.contigs.RAST.CDS.2129

7. 13-methyl-tetra-decanoyl-ACP[acyl-carrier-protein] transferase, EC 2.3.1.180
   13-methyl-tetra-decanoyl-ACP + CoA ⇌ acyl carrier protein + fa3coa,Iso-C15:0 CoA Isopentadecanoyl-CoA  (cytosol)
   Genes: ERR1022404.contigs.RAST.CDS.6056 or ERR1022404.contigs.RAST.CDS.2129

8. 12-methyl-tridecanoyl-ACP[acyl-carrier-protein] transferase, EC 2.3.1.180
   12-methyl-tridecanoyl-ACP + CoA ⇌ acyl carrier protein + fa1coa,Iso-C14:0 CoA Isotetradecanoyl-CoA  (cytosol)
   Genes: ERR1022404.contigs.RAST.CDS.6056 or ERR1022404.contigs.RAST.CDS.2129

9. 3-methylbutanoyl-CoA[acyl-carrier-protein] transferase, EC 2.3.1.180
   acyl carrier protein + Isovaleryl-CoA ⇌ 3-methylbutanoyl-ACP,isovaleryl-ACP + CoA  (cytosol)
   Genes: ERR1022404.contigs.RAST.CDS.6056 or ERR1022404.contigs.RAST.CDS.2129

10. hexadecanoyl-ACP[acyl-carrier-protein] transferase, EC 2.3.1.180
   CoA + Palmitoyl-ACP (n-C16:0ACP) ⇌ acyl carrier protein + Palmitoyl-CoA (n-C16:0CoA)  (cytosol)
   Genes: ERR1022404.contigs.RAST.CDS.2129 or ERR1022404.contigs.RAST.CDS.6056

11. stearyl-ACP[acyl-carrier-protein] transferase, EC 2.3.1.180
   CoA + Octadecanoyl-ACP (n-C18:0ACP) ⇌ acyl carrier protein + Stearoyl-CoA (n-C18:0CoA)  (cytosol)
   Genes: ERR1022404.contigs.RAST.CDS.2129 or ERR1022404.contigs.RAST.CDS.6056

12. tetradecanoyl-ACP[acyl-carrier-protein] transferase, EC 2.3.1.180
   CoA + Myristoyl-ACP (n-C14:0ACP) ⇌ acyl carrier protein + Tetradecanoyl-CoA (n-C14:0CoA)  (cytosol)
   Genes: ERR1022404.contigs.RAST.CDS.6056 or ERR1022404.contigs.RAST.CDS.2129

13. myristoyl-1-acylglycerol-3-phosphate O-acyltransferase, EC 2.3.1.51
   1-tetradecanoyl-sn-glycerol 3-phosphate + Tetradecanoyl-CoA (n-C14:0CoA) → CoA + 1,2-ditetradecanoyl-sn-glycerol 3-phosphate  (cytosol)
   Genes: ERR1022404.contigs.RAST.CDS.5417 or ERR1022404.contigs.RAST.CDS.5556 or ERR1022404.contigs.RAST.CDS.1467 or ERR1022404.contigs.RAST.CDS.2387

14. CDP-diacylglycerol synthetase (n-C14:0), EC 2.7.7.41
   CTP + H+ + 1,2-ditetradecanoyl-sn-glycerol 3-phosphate → CDP-1,2-ditetradecanoylglycerol + Diphosphate  (cytosol)
   Genes: ERR1022404.contigs.RAST.CDS.5599 or ERR1022404.contigs.RAST.CDS.192

15. Phosphatidylglycerol synthase (n-C14:0), EC 2.7.8.5
   CDP-1,2-ditetradecanoylglycerol + Glycerol 3-phosphate → CMP + H+ + Phosphatidylglycerophosphate (ditetradecanoyl, n-C14:0)  (cytosol)
   Genes: ERR1022404.contigs.RAST.CDS.2803 or ERR1022404.contigs.RAST.CDS.4023 or ERR1022404.contigs.RAST.CDS.3287

16. phosphatidylglycerol phosphate phosphatase (n-C14:0), EC 3.1.3.27
   H2O + Phosphatidylglycerophosphate (ditetradecanoyl, n-C14:0) → Phosphatidylglycerol (ditetradecanoyl, n-C14:0) + phosphate  (cytosol)
   Genes: ERR1022404.contigs.RAST.CDS.5259 or ERR1022404.contigs.RAST.CDS.758

17. myristoyl-cardiolipin synthase, EC 2.7.8.-
   2 Phosphatidylglycerol (ditetradecanoyl, n-C14:0) ⇌ cardiolipin (tetratetradecanoyl, n-C14:0) + Glycerol  (cytosol)
   Genes: ERR1022404.contigs.RAST.CDS.41 or ERR1022404.contigs.RAST.CDS.3895 or ERR1022404.contigs.RAST.CDS.2925 or ERR1022404.contigs.RAST.CDS.4414 or ERR1022404.contigs.RAST.CDS.2808 or ERR1022404.contigs.RAST.CDS.2620

18. palmitoyl-cardiolipin synthase, EC 2.7.8.-
   2 Phosphatidylglycerol (dihexadecanoyl, n-C16:0) ⇌ cardiolipin (tetrahexadecanoyl, n-C16:0) + Glycerol  (cytosol)
   Genes: ERR1022404.contigs.RAST.CDS.3895 or ERR1022404.contigs.RAST.CDS.41 or ERR1022404.contigs.RAST.CDS.2620 or ERR1022404.contigs.RAST.CDS.4414 or ERR1022404.contigs.RAST.CDS.2808 or ERR1022404.contigs.RAST.CDS.2925

19. stearoyl-cardiolipin synthase, EC 2.7.8.-
   2 Phosphatidylglycerol (dioctadecanoyl, n-C18:0) ⇌ cardiolipin (tetraoctadecanoyl, n-C18:0) + Glycerol  (cytosol)
   Genes: ERR1022404.contigs.RAST.CDS.3895 or ERR1022404.contigs.RAST.CDS.41 or ERR1022404.contigs.RAST.CDS.2620 or ERR1022404.contigs.RAST.CDS.4414 or ERR1022404.contigs.RAST.CDS.2808 or ERR1022404.contigs.RAST.CDS.2925

20. anteisopentadecanoyl-cardiolipin synthase, EC 2.7.8.-
   2 Phosphatidylglycerol (12-methyl-tetradecanoyl, anteiso-C15) ⇌ cardiolipin (12-methyl-tetradecanoyl, anteiso-C15) + Glycerol  (cytosol)
   Genes: ERR1022404.contigs.RAST.CDS.2925 or ERR1022404.contigs.RAST.CDS.4414 or ERR1022404.contigs.RAST.CDS.2808 or ERR1022404.contigs.RAST.CDS.2620 or ERR1022404.contigs.RAST.CDS.41 or ERR1022404.contigs.RAST.CDS.3895

21. anteisoheptadecanoyl-cardiolipin synthase, EC 2.7.8.-
   2 Phosphatidylglycerol (14-methyl-hexadecanoyl, anteiso-C17) ⇌ cardiolipin (14-methyl-hexadecanoyl, anteiso-C17) + Glycerol  (cytosol)
   Genes: ERR1022404.contigs.RAST.CDS.2620 or ERR1022404.contigs.RAST.CDS.2808 or ERR1022404.contigs.RAST.CDS.4414 or ERR1022404.contigs.RAST.CDS.2925 or ERR1022404.contigs.RAST.CDS.3895 or ERR1022404.contigs.RAST.CDS.41

22. isotetradecanoyl-cardiolipin synthase, EC 2.7.8.-
   2 Phosphatidylglycerol (12-methyltridecanoyl, iso-C14) ⇌ cardiolipin (12-methyl-tridecanoyl, iso-C14) + Glycerol  (cytosol)
   Genes: ERR1022404.contigs.RAST.CDS.41 or ERR1022404.contigs.RAST.CDS.3895 or ERR1022404.contigs.RAST.CDS.2620 or ERR1022404.contigs.RAST.CDS.2925 or ERR1022404.contigs.RAST.CDS.4414 or ERR1022404.contigs.RAST.CDS.2808

23. isopentadecanoyl-cardiolipin synthase, EC 2.7.8.-
   2 Phosphatidylglycerol (13-methyltetradecanoyl, iso-C15) ⇌ cardiolipin (13-methyl-tetradecanoyl, iso-C15) + Glycerol  (cytosol)
   Genes: ERR1022404.contigs.RAST.CDS.2620 or ERR1022404.contigs.RAST.CDS.4414 or ERR1022404.contigs.RAST.CDS.2808 or ERR1022404.contigs.RAST.CDS.2925 or ERR1022404.contigs.RAST.CDS.3895 or ERR1022404.contigs.RAST.CDS.41

24. isohexadecanoyl-cardiolipin synthase, EC 2.7.8.-
   2 Phosphatidylglycerol (14-methylpentadecanoyl, iso-C16) ⇌ cardiolipin (14-methyl-pentadecanoyl, iso-C16) + Glycerol  (cytosol)
   Genes: ERR1022404.contigs.RAST.CDS.2620 or ERR1022404.contigs.RAST.CDS.2808 or ERR1022404.contigs.RAST.CDS.4414 or ERR1022404.contigs.RAST.CDS.2925 or ERR1022404.contigs.RAST.CDS.3895 or ERR1022404.contigs.RAST.CDS.41

25. isoheptadecanoyl-cardiolipin synthase, EC 2.7.8.-
   2 Phosphatidylglycerol (15-methyl-hexadecanoyl, iso-C17) ⇌ cardiolipin (15-methyl-hexadecanoyl, iso-C17) + Glycerol  (cytosol)
   Genes: ERR1022404.contigs.RAST.CDS.4414 or ERR1022404.contigs.RAST.CDS.2925 or ERR1022404.contigs.RAST.CDS.2808 or ERR1022404.contigs.RAST.CDS.2620 or ERR1022404.contigs.RAST.CDS.3895 or ERR1022404.contigs.RAST.CDS.41

26. Glycerol dehydrogenase, EC 1.1.1.6
   Glycerol + NAD+ → glycerone + H+ + NADH  (cytosol)
   Genes: ERR1022404.contigs.RAST.CDS.2634 or ERR1022404.contigs.RAST.CDS.4012

27. Glycerol Kinase, EC 2.7.1.30
   ATP + Glycerol → ADP + Glycerol 3-phosphate + H+  (cytosol)
   Genes: ERR1022404.contigs.RAST.CDS.540 or ERR1022404.contigs.RAST.CDS.2273

28. glycerol-3-phosphate acyltransferase (C12:0), EC 2.3.1.15
   Dodecanoyl-ACP (n-C12:0ACP) + Glycerol 3-phosphate → 1-acyl-sn-glycerol 3-phosphate(2-) + acyl carrier protein  (cytosol)
   Genes: (ERR1022404.contigs.RAST.CDS.849 or ERR1022404.contigs.RAST.CDS.5858) and (ERR1022404.contigs.RAST.CDS.1078 or ERR1022404.contigs.RAST.CDS.4045)

29. 1-tetradecanoyl-sn-glycerol 3-phosphate O-acyltransferase (n-C12:0), EC 2.3.1.51
   1-acyl-sn-glycerol 3-phosphate(2-) + Dodecanoyl-ACP (n-C12:0ACP) → acyl carrier protein + 1,2-didodecanoyl-sn-glycerol 3-phosphate  (cytosol)
   Genes: ERR1022404.contigs.RAST.CDS.5417 or ERR1022404.contigs.RAST.CDS.5556 or ERR1022404.contigs.RAST.CDS.1467 or ERR1022404.contigs.RAST.CDS.2387

30. CDP-diacylglycerol synthetase (n-C12:0), EC 2.7.7.41
   CTP + H+ + 1,2-didodecanoyl-sn-glycerol 3-phosphate → CDP-1,2-didodecanoylglycerol + Diphosphate  (cytosol)
   Genes: ERR1022404.contigs.RAST.CDS.5599 or ERR1022404.contigs.RAST.CDS.192

31. Phosphatidylglycerol synthase (n-C12:0), EC 2.7.8.5
   CDP-1,2-didodecanoylglycerol + Glycerol 3-phosphate → CMP + H+ + Phosphatidylglycerophosphate (didodecanoyl, n-C12:0)  (cytosol)
   Genes: ERR1022404.contigs.RAST.CDS.2803 or ERR1022404.contigs.RAST.CDS.4023 or ERR1022404.contigs.RAST.CDS.3287

32. phosphatidylglycerol phosphate phosphatase (n-C14:0), EC 3.1.3.27
   H2O + Phosphatidylglycerophosphate (didodecanoyl, n-C12:0) → Phosphatidylglycerol (didodecanoyl, n-C12:0) + phosphate  (cytosol)
   Genes: ERR1022404.contigs.RAST.CDS.758 or ERR1022404.contigs.RAST.CDS.5259

33. Phosphatidylserine syntase (n-C12:0), EC 2.7.8.8
   CDP-1,2-didodecanoylglycerol + L-serine → CMP + H+ + phosphatidylserine (didodecanoyl, n-C12:0)  (cytosol)
   Genes: ERR1022404.contigs.RAST.CDS.5494

34. Phosphatidylserine decarboxylase (n-C12:0), EC 4.1.1.65
   H+ + phosphatidylserine (didodecanoyl, n-C12:0) → CO2 + phosphatidylethanolamine (didodecanoyl, n-C12:0)  (cytosol)
   Genes: ERR1022404.contigs.RAST.CDS.5493

35. Lysophospholipase L1 (2-acylglycerophosphotidate, n-C12:0), EC 3.1.1.5
   1-acyl-sn-glycerol 3-phosphate(2-) + H2O → laurate + Glycerol 3-phosphate + H+  (cytosol)
   Genes: ERR1022404.contigs.RAST.CDS.1536 or ERR1022404.contigs.RAST.CDS.6118

36. glycerol-3-phosphate acyltransferase (C14:0), EC 2.3.1.15
   Glycerol 3-phosphate + Myristoyl-ACP (n-C14:0ACP) → 1-tetradecanoyl-sn-glycerol 3-phosphate + acyl carrier protein  (cytosol)
   Genes: (ERR1022404.contigs.RAST.CDS.849 or ERR1022404.contigs.RAST.CDS.5858) and (ERR1022404.contigs.RAST.CDS.4045 or ERR1022404.contigs.RAST.CDS.1078)

37. 1-tetradecanoyl-sn-glycerol 3-phosphate O-acyltransferase (n-C14:0), EC 2.3.1.51
   1-tetradecanoyl-sn-glycerol 3-phosphate + Myristoyl-ACP (n-C14:0ACP) → acyl carrier protein + 1,2-ditetradecanoyl-sn-glycerol 3-phosphate  (cytosol)
   Genes: ERR1022404.contigs.RAST.CDS.2387 or ERR1022404.contigs.RAST.CDS.1467 or ERR1022404.contigs.RAST.CDS.5556 or ERR1022404.contigs.RAST.CDS.5417

38. Lysophospholipase L1 (2-acylglycerophosphotidate, n-C14:0), EC 3.1.1.5
   1-tetradecanoyl-sn-glycerol 3-phosphate + H2O → Glycerol 3-phosphate + H+ + tetradecanoate (n-C14:0)  (cytosol)
   Genes: ERR1022404.contigs.RAST.CDS.1536 or ERR1022404.contigs.RAST.CDS.6118

39. glycerol-3-phosphate acyltransferase (C14:1), EC 2.3.1.15
   Glycerol 3-phosphate + cis-tetradec-7-enoyl-[acyl-carrier protein] (n-C14:1) → 1-tetradec-7-enoyl-sn-glycerol 3-phosphate + acyl carrier protein  (cytosol)
   Genes: (ERR1022404.contigs.RAST.CDS.5858 or ERR1022404.contigs.RAST.CDS.849) and (ERR1022404.contigs.RAST.CDS.1078 or ERR1022404.contigs.RAST.CDS.4045)

40. 1-tetradec-7-enoyl-sn-glycerol 3-phosphate O-acyltransferase (n-C14:1), EC 2.3.1.51
   1-tetradec-7-enoyl-sn-glycerol 3-phosphate + cis-tetradec-7-enoyl-[acyl-carrier protein] (n-C14:1) → acyl carrier protein + 1,2-ditetradec-7-enoyl-sn-glycerol 3-phosphate  (cytosol)
   Genes: ERR1022404.contigs.RAST.CDS.2387 or ERR1022404.contigs.RAST.CDS.1467 or ERR1022404.contigs.RAST.CDS.5556 or ERR1022404.contigs.RAST.CDS.5417

41. CDP-diacylglycerol synthetase (n-C14:1), EC 2.7.7.41
   CTP + H+ + 1,2-ditetradec-7-enoyl-sn-glycerol 3-phosphate → CDP-1,2-ditetradec-7-enoylglycerol + Diphosphate  (cytosol)
   Genes: ERR1022404.contigs.RAST.CDS.192 or ERR1022404.contigs.RAST.CDS.5599

42. Phosphatidylglycerol synthase (n-C14:1), EC 2.7.8.5
   CDP-1,2-ditetradec-7-enoylglycerol + Glycerol 3-phosphate → CMP + H+ + Phosphatidylglycerophosphate (ditetradec-7-enoyl, n-C14:1)  (cytosol)
   Genes: ERR1022404.contigs.RAST.CDS.4023 or ERR1022404.contigs.RAST.CDS.3287 or ERR1022404.contigs.RAST.CDS.2803

43. phosphatidylglycerol phosphate phosphatase (n-C14:1), EC 3.1.3.27
   H2O + Phosphatidylglycerophosphate (ditetradec-7-enoyl, n-C14:1) → Phosphatidylglycerol (ditetradec-7-enoyl, n-C14:1) + phosphate  (cytosol)
   Genes: ERR1022404.contigs.RAST.CDS.758 or ERR1022404.contigs.RAST.CDS.5259

44. Phosphatidylserine syntase (n-C14:1), EC 2.7.8.8
   CDP-1,2-ditetradec-7-enoylglycerol + L-serine → CMP + H+ + phosphatidylserine (ditetradec-7-enoyl, n-C14:1)  (cytosol)
   Genes: ERR1022404.contigs.RAST.CDS.5494

45. Phosphatidylserine decarboxylase (n-C14:1), EC 4.1.1.65
   H+ + phosphatidylserine (ditetradec-7-enoyl, n-C14:1) → CO2 + phosphatidylethanolamine (ditetradec-7-enoyl, n-C14:1)  (cytosol)
   Genes: ERR1022404.contigs.RAST.CDS.5493

46. Lysophospholipase L1 (2-acylglycerophosphotidate, n-C14:1), EC 3.1.1.5
   1-tetradec-7-enoyl-sn-glycerol 3-phosphate + H2O → Glycerol 3-phosphate + H+ + tetradecenoate (n-C14:1)  (cytosol)
   Genes: ERR1022404.contigs.RAST.CDS.1536 or ERR1022404.contigs.RAST.CDS.6118

47. glycerol-3-phosphate acyltransferase (C16:0), EC 2.3.1.15
   Glycerol 3-phosphate + Palmitoyl-ACP (n-C16:0ACP) → 1-hexadecanoyl-sn-glycerol 3-phosphate + acyl carrier protein  (cytosol)
   Genes: (ERR1022404.contigs.RAST.CDS.849 or ERR1022404.contigs.RAST.CDS.5858) and (ERR1022404.contigs.RAST.CDS.4045 or ERR1022404.contigs.RAST.CDS.1078)

48. palmitoyl-1-acylglycerol-3-phosphate O-acyltransferase, EC 2.3.1.51
   1-hexadecanoyl-sn-glycerol 3-phosphate + Palmitoyl-CoA (n-C16:0CoA) → CoA + 1,2-dihexadecanoyl-sn-glycerol 3-phosphate  (cytosol)
   Genes: ERR1022404.contigs.RAST.CDS.5417 or ERR1022404.contigs.RAST.CDS.1467 or ERR1022404.contigs.RAST.CDS.5556 or ERR1022404.contigs.RAST.CDS.2387

49. CDP-diacylglycerol synthetase (n-C16:0), EC 2.7.7.41
   CTP + H+ + 1,2-dihexadecanoyl-sn-glycerol 3-phosphate → CDP-1,2-dihexadecanoylglycerol + Diphosphate  (cytosol)
   Genes: ERR1022404.contigs.RAST.CDS.192 or ERR1022404.contigs.RAST.CDS.5599

50. Phosphatidylglycerol synthase (n-C16:0), EC 2.7.8.5
   CDP-1,2-dihexadecanoylglycerol + Glycerol 3-phosphate → CMP + H+ + Phosphatidylglycerophosphate (dihexadecanoyl, n-C16:0)  (cytosol)
   Genes: ERR1022404.contigs.RAST.CDS.3287 or ERR1022404.contigs.RAST.CDS.4023 or ERR1022404.contigs.RAST.CDS.2803

51. phosphatidylglycerol phosphate phosphatase (n-C16:0), EC 3.1.3.27
   H2O + Phosphatidylglycerophosphate (dihexadecanoyl, n-C16:0) → Phosphatidylglycerol (dihexadecanoyl, n-C16:0) + phosphate  (cytosol)
   Genes: ERR1022404.contigs.RAST.CDS.5259 or ERR1022404.contigs.RAST.CDS.758

52. Phosphatidylserine syntase (n-C16:0), EC 2.7.8.8
   CDP-1,2-dihexadecanoylglycerol + L-serine → CMP + H+ + phosphatidylserine (dihexadecanoyl, n-C16:0)  (cytosol)
   Genes: ERR1022404.contigs.RAST.CDS.5494

53. Phosphatidylserine decarboxylase (n-C16:0), EC 4.1.1.65
   H+ + phosphatidylserine (dihexadecanoyl, n-C16:0) → CO2 + phosphatidylethanolamine (dihexadecanoyl, n-C16:0)  (cytosol)
   Genes: ERR1022404.contigs.RAST.CDS.5493

54. 1-hexadecanoyl-sn-glycerol 3-phosphate O-acyltransferase (n-C16:0), EC 2.3.1.51
   1-hexadecanoyl-sn-glycerol 3-phosphate + Palmitoyl-ACP (n-C16:0ACP) → acyl carrier protein + 1,2-dihexadecanoyl-sn-glycerol 3-phosphate  (cytosol)
   Genes: ERR1022404.contigs.RAST.CDS.5417 or ERR1022404.contigs.RAST.CDS.2387 or ERR1022404.contigs.RAST.CDS.1467 or ERR1022404.contigs.RAST.CDS.5556

55. Lysophospholipase L1 (2-acylglycerophosphotidate, n-C16:0), EC 3.1.1.5
   1-hexadecanoyl-sn-glycerol 3-phosphate + H2O → Glycerol 3-phosphate + H+ + Hexadecanoate (n-C16:0)  (cytosol)
   Genes: ERR1022404.contigs.RAST.CDS.6118 or ERR1022404.contigs.RAST.CDS.1536

56. glycerol-3-phosphate acyltransferase (C16:1), EC 2.3.1.15
   Glycerol 3-phosphate + cis-hexadec-9-enoyl-[acyl-carrier protein] (n-C16:1) → 1-hexadec-9-enoyl-sn-glycerol 3-phosphate + acyl carrier protein  (cytosol)
   Genes: (ERR1022404.contigs.RAST.CDS.5858 or ERR1022404.contigs.RAST.CDS.849) and (ERR1022404.contigs.RAST.CDS.4045 or ERR1022404.contigs.RAST.CDS.1078)

57. 1-hexadec-7-enoyl-sn-glycerol 3-phosphate O-acyltransferase (n-C16:1), EC 2.3.1.51
   1-hexadec-9-enoyl-sn-glycerol 3-phosphate + cis-hexadec-9-enoyl-[acyl-carrier protein] (n-C16:1) → acyl carrier protein + 1,2-dihexadec-9-enoyl-sn-glycerol 3-phosphate  (cytosol)
   Genes: ERR1022404.contigs.RAST.CDS.2387 or ERR1022404.contigs.RAST.CDS.5556 or ERR1022404.contigs.RAST.CDS.1467 or ERR1022404.contigs.RAST.CDS.5417

58. CDP-diacylglycerol synthetase (n-C16:1), EC 2.7.7.41
   CTP + H+ + 1,2-dihexadec-9-enoyl-sn-glycerol 3-phosphate → CDP-1,2-dihexadec-9-enoylglycerol + Diphosphate  (cytosol)
   Genes: ERR1022404.contigs.RAST.CDS.5599 or ERR1022404.contigs.RAST.CDS.192

59. Phosphatidylglycerol synthase (n-C16:1), EC 2.7.8.5
   CDP-1,2-dihexadec-9-enoylglycerol + Glycerol 3-phosphate → CMP + H+ + Phosphatidylglycerophosphate (dihexadec-9-enoyl, n-C16:1)  (cytosol)
   Genes: ERR1022404.contigs.RAST.CDS.2803 or ERR1022404.contigs.RAST.CDS.3287 or ERR1022404.contigs.RAST.CDS.4023

60. phosphatidylglycerol phosphate phosphatase (n-C16:1), EC 3.1.3.27
   H2O + Phosphatidylglycerophosphate (dihexadec-9-enoyl, n-C16:1) → Phosphatidylglycerol (dihexadec-9-enoyl, n-C16:1) + phosphate  (cytosol)
   Genes: ERR1022404.contigs.RAST.CDS.758 or ERR1022404.contigs.RAST.CDS.5259

61. Phosphatidylserine syntase (n-C16:1), EC 2.7.8.8
   CDP-1,2-dihexadec-9-enoylglycerol + L-serine → CMP + H+ + phosphatidylserine (dihexadec-9-enoyl, n-C16:1)  (cytosol)
   Genes: ERR1022404.contigs.RAST.CDS.5494

62. Phosphatidylserine decarboxylase (n-C16:1), EC 4.1.1.65
   H+ + phosphatidylserine (dihexadec-9-enoyl, n-C16:1) → CO2 + phosphatidylethanolamine (dihexadec-9enoyl, n-C16:1)  (cytosol)
   Genes: ERR1022404.contigs.RAST.CDS.5493

63. Lysophospholipase L1 (2-acylglycerophosphotidate, n-C16:1), EC 3.1.1.5
   1-hexadec-9-enoyl-sn-glycerol 3-phosphate + H2O → Glycerol 3-phosphate + H+ + Hexadecenoate (n-C16:1)  (cytosol)
   Genes: ERR1022404.contigs.RAST.CDS.1536 or ERR1022404.contigs.RAST.CDS.6118

64. glycerol-3-phosphate acyltransferase (C18:0), EC 2.3.1.15
   Glycerol 3-phosphate + Octadecanoyl-ACP (n-C18:0ACP) → 1-octadecanoyl-sn-glycerol 3-phosphate + acyl carrier protein  (cytosol)
   Genes: (ERR1022404.contigs.RAST.CDS.1078 or ERR1022404.contigs.RAST.CDS.4045) and (ERR1022404.contigs.RAST.CDS.849 or ERR1022404.contigs.RAST.CDS.5858)

65. stearoyl-1-acylglycerol-3-phosphate O-acyltransferase, EC 2.3.1.51
   1-octadecanoyl-sn-glycerol 3-phosphate + Stearoyl-CoA (n-C18:0CoA) → CoA + 1,2-dioctadecanoyl-sn-glycerol 3-phosphate  (cytosol)
   Genes: ERR1022404.contigs.RAST.CDS.2387 or ERR1022404.contigs.RAST.CDS.5556 or ERR1022404.contigs.RAST.CDS.1467 or ERR1022404.contigs.RAST.CDS.5417

66. CDP-diacylglycerol synthetase (n-C18:0), EC 2.7.7.41
   CTP + H+ + 1,2-dioctadecanoyl-sn-glycerol 3-phosphate → CDP-1,2-dioctadecanoylglycerol + Diphosphate  (cytosol)
   Genes: ERR1022404.contigs.RAST.CDS.5599 or ERR1022404.contigs.RAST.CDS.192

67. Phosphatidylglycerol synthase (n-C18:0), EC 2.7.8.5
   CDP-1,2-dioctadecanoylglycerol + Glycerol 3-phosphate → CMP + H+ + Phosphatidylglycerophosphate (dioctadecanoyl, n-C18:0)  (cytosol)
   Genes: ERR1022404.contigs.RAST.CDS.2803 or ERR1022404.contigs.RAST.CDS.4023 or ERR1022404.contigs.RAST.CDS.3287

68. phosphatidylglycerol phosphate phosphatase (n-C18:0), EC 3.1.3.27
   H2O + Phosphatidylglycerophosphate (dioctadecanoyl, n-C18:0) → Phosphatidylglycerol (dioctadecanoyl, n-C18:0) + phosphate  (cytosol)
   Genes: ERR1022404.contigs.RAST.CDS.758 or ERR1022404.contigs.RAST.CDS.5259

69. Phosphatidylserine syntase (n-C18:0), EC 2.7.8.8
   CDP-1,2-dioctadecanoylglycerol + L-serine → CMP + H+ + phosphatidylserine (dioctadecanoyl, n-C18:0)  (cytosol)
   Genes: ERR1022404.contigs.RAST.CDS.5494

70. Phosphatidylserine decarboxylase (n-C18:0), EC 4.1.1.65
   H+ + phosphatidylserine (dioctadecanoyl, n-C18:0) → CO2 + phosphatidylethanolamine (dioctadecanoyl, n-C18:0)  (cytosol)
   Genes: ERR1022404.contigs.RAST.CDS.5493

71. 1-octadecanoyl-sn-glycerol 3-phosphate O-acyltransferase (n-C18:0), EC 2.3.1.51
   1-octadecanoyl-sn-glycerol 3-phosphate + Octadecanoyl-ACP (n-C18:0ACP) → acyl carrier protein + 1,2-dioctadecanoyl-sn-glycerol 3-phosphate  (cytosol)
   Genes: ERR1022404.contigs.RAST.CDS.5417 or ERR1022404.contigs.RAST.CDS.2387 or ERR1022404.contigs.RAST.CDS.5556 or ERR1022404.contigs.RAST.CDS.1467

72. Lysophospholipase L1 (2-acylglycerophosphotidate, n-C18:0), EC 3.1.1.5
   1-octadecanoyl-sn-glycerol 3-phosphate + H2O → Glycerol 3-phosphate + H+ + octadecanoate (n-C18:0)  (cytosol)
   Genes: ERR1022404.contigs.RAST.CDS.1536 or ERR1022404.contigs.RAST.CDS.6118

73. glycerol-3-phosphate acyltransferase (C18:1), EC 2.3.1.15
   Glycerol 3-phosphate + cis-octadec-11-enoyl-[acyl-carrier protein] (n-C18:1) → 1-octadec-11-enoyl-sn-glycerol 3-phosphate + acyl carrier protein  (cytosol)
   Genes: (ERR1022404.contigs.RAST.CDS.5858 or ERR1022404.contigs.RAST.CDS.849) and (ERR1022404.contigs.RAST.CDS.1078 or ERR1022404.contigs.RAST.CDS.4045)

74. 1-octadec-7-enoyl-sn-glycerol 3-phosphate O-acyltransferase (n-C18:1), EC 2.3.1.51
   1-octadec-11-enoyl-sn-glycerol 3-phosphate + cis-octadec-11-enoyl-[acyl-carrier protein] (n-C18:1) → acyl carrier protein + 1,2-dioctadec-11-enoyl-sn-glycerol 3-phosphate  (cytosol)
   Genes: ERR1022404.contigs.RAST.CDS.5556 or ERR1022404.contigs.RAST.CDS.1467 or ERR1022404.contigs.RAST.CDS.2387 or ERR1022404.contigs.RAST.CDS.5417

75. CDP-diacylglycerol synthetase (n-C18:1), EC 2.7.7.41
   CTP + H+ + 1,2-dioctadec-11-enoyl-sn-glycerol 3-phosphate → CDP-1,2-dioctadec-11-enoylglycerol + Diphosphate  (cytosol)
   Genes: ERR1022404.contigs.RAST.CDS.192 or ERR1022404.contigs.RAST.CDS.5599

76. Phosphatidylglycerol synthase (n-C18:1), EC 2.7.8.5
   CDP-1,2-dioctadec-11-enoylglycerol + Glycerol 3-phosphate → CMP + H+ + Phosphatidylglycerophosphate (dioctadec-11-enoyl, n-C18:1)  (cytosol)
   Genes: ERR1022404.contigs.RAST.CDS.2803 or ERR1022404.contigs.RAST.CDS.3287 or ERR1022404.contigs.RAST.CDS.4023

77. phosphatidylglycerol phosphate phosphatase (n-C18:1), EC 3.1.3.27
   H2O + Phosphatidylglycerophosphate (dioctadec-11-enoyl, n-C18:1) → Phosphatidylglycerol (dioctadec-11-enoyl, n-C18:1) + phosphate  (cytosol)
   Genes: ERR1022404.contigs.RAST.CDS.5259 or ERR1022404.contigs.RAST.CDS.758

78. Phosphatidylserine syntase (n-C18:1), EC 2.7.8.8
   CDP-1,2-dioctadec-11-enoylglycerol + L-serine → CMP + H+ + phosphatidylserine (dioctadec-11-enoyl, n-C18:1)  (cytosol)
   Genes: ERR1022404.contigs.RAST.CDS.5494

79. Phosphatidylserine decarboxylase (n-C18:1), EC 4.1.1.65
   H+ + phosphatidylserine (dioctadec-11-enoyl, n-C18:1) → CO2 + phosphatidylethanolamine (dioctadec-11-enoyl, n-C18:1)  (cytosol)
   Genes: ERR1022404.contigs.RAST.CDS.5493

80. Lysophospholipase L1 (2-acylglycerophosphotidate, n-C18:1), EC 3.1.1.5
   1-octadec-11-enoyl-sn-glycerol 3-phosphate + H2O → Glycerol 3-phosphate + H+ + octadecenoate (n-C18:1)  (cytosol)
   Genes: ERR1022404.contigs.RAST.CDS.6118 or ERR1022404.contigs.RAST.CDS.1536

81. anteisopentadecanoyl-glycerol-3-phosphate O-acyltransferase, EC 2.3.1.15
   fa4coa,Anteiso-C15:0 CoA Anteisopentadecanoyl-CoA + Glycerol 3-phosphate + H+ → 1-anteisopentadecanoyl-sn-glycerol 3-phosphate (12-methyl-tetradecanoyl, anteiso-C15) + CoA  (cytosol)
   Genes: (ERR1022404.contigs.RAST.CDS.5858 or ERR1022404.contigs.RAST.CDS.849) and (ERR1022404.contigs.RAST.CDS.4045 or ERR1022404.contigs.RAST.CDS.1078)

82. anteisopentadecanoyl-1-acylglycerol-3-phosphate O-acyltransferase, EC 2.3.1.51
   1-anteisopentadecanoyl-sn-glycerol 3-phosphate (12-methyl-tetradecanoyl, anteiso-C15) + fa4coa,Anteiso-C15:0 CoA Anteisopentadecanoyl-CoA → CoA + H+ + 1,2-dianteisopentadecanoyl-sn-glycerol 3-phosphate (12-methyl-tetradecanoyl, anteiso-C15)  (cytosol)
   Genes: ERR1022404.contigs.RAST.CDS.5417 or ERR1022404.contigs.RAST.CDS.5556 or ERR1022404.contigs.RAST.CDS.1467 or ERR1022404.contigs.RAST.CDS.2387

83. anteisopentadecanoyl-phosphatidate cytidylyltransferase, EC 2.7.7.41
   CTP + H+ + 1,2-dianteisopentadecanoyl-sn-glycerol 3-phosphate (12-methyl-tetradecanoyl, anteiso-C15) → CDP-1,2-dianteisopentadecanoylglycerol (12-methyl-tetradecanoyl, anteiso-C15) + Diphosphate  (cytosol)
   Genes: ERR1022404.contigs.RAST.CDS.192 or ERR1022404.contigs.RAST.CDS.5599

84. anteisopentadecanoyl-CDPdiacylglycerolsn-glycerol-3-phosphate 3-phosphatidyltransferase, EC 2.7.8.5
   CDP-1,2-dianteisopentadecanoylglycerol (12-methyl-tetradecanoyl, anteiso-C15) + Glycerol 3-phosphate → CMP + H+ + Phosphatidylglycerophosphate (12-methyl-tetradecanoyl, anteiso-C15)  (cytosol)
   Genes: ERR1022404.contigs.RAST.CDS.2803 or ERR1022404.contigs.RAST.CDS.3287 or ERR1022404.contigs.RAST.CDS.4023

85. anteisopentadecanoyl-Phosphatidylglycerophosphate phosphohydrolase, EC 3.1.3.27
   H2O + Phosphatidylglycerophosphate (12-methyl-tetradecanoyl, anteiso-C15) → Phosphatidylglycerol (12-methyl-tetradecanoyl, anteiso-C15) + phosphate  (cytosol)
   Genes: ERR1022404.contigs.RAST.CDS.758 or ERR1022404.contigs.RAST.CDS.5259

86. anteisopentadecanoyl-CDPdiacylglycerol-serine O-phosphatidyltransferase, EC 2.7.8.8
   CDP-1,2-dianteisopentadecanoylglycerol (12-methyl-tetradecanoyl, anteiso-C15) + L-serine → CMP + H+ + Phosphatidylserine (12-methyl-tetradecanoyl, anteiso-C15)  (cytosol)
   Genes: ERR1022404.contigs.RAST.CDS.5494

87. anteisopentadecanoyl-phosphatidylserine decarboxylase, EC 4.1.1.65
   H+ + Phosphatidylserine (12-methyl-tetradecanoyl, anteiso-C15) → CO2 + Phosphatidylethanolamine (12-methyl-tetradecanoyl, anteiso-C15)  (cytosol)
   Genes: ERR1022404.contigs.RAST.CDS.5493

88. anteisoheptadecanoyl-glycerol-3-phosphate O-acyltransferase, EC 2.3.1.15
   fa12coa,Anteiso-C17:0 CoA Anteisoheptadecanoyl-CoA + Glycerol 3-phosphate → 1-anteisoheptadecanoyl-sn-glycerol 3-phosphate (14-methyl-hexadecanoyl, anteiso-C17) + CoA  (cytosol)
   Genes: (ERR1022404.contigs.RAST.CDS.5858 or ERR1022404.contigs.RAST.CDS.849) and (ERR1022404.contigs.RAST.CDS.1078 or ERR1022404.contigs.RAST.CDS.4045)

Subsystem: Glycerophospholipid metabolism